Cardiolipin Biosynthesis CL(16:0/i-17:0/i-18:0/i-18:0) (SMP0208862)

Organism: Homo sapiens
Category: Metabolite Pathway / Metabolic

Description
Cardiolipin (CL) is an important component of the inner mitochondrial membrane where it constitutes about 20% of the total lipid composition. It is essential for the optimal function of numerous enzymes that are involved in mitochondrial energy metabolism (Wikipedia). Cardiolipin biosynthesis occurs mainly in the mitochondria, but there also exists an alternative synthesis route for CDP-diacylglycerol that takes place in the endoplasmic reticulum. This second route may supplement this pathway. All membrane-localized enzymes are coloured dark green in the image. First, dihydroxyacetone phosphate (or glycerone phosphate) from glycolysis is used by the cytosolic enzyme glycerol-3-phosphate dehydrogenase [NAD(+)] to synthesize sn-glycerol 3-phosphate. Second, the mitochondrial outer membrane enzyme glycerol-3-phosphate acyltransferase esterifies an acyl-group to the sn-1 position of sn-glycerol 3-phosphate to form 1-acyl-sn-glycerol 3-phosphate (lysophosphatidic acid or LPA). Third, the enzyme 1-acyl-sn-glycerol-3-phosphate acyltransferase converts LPA into phosphatidic acid (PA or 1,2-diacyl-sn-glycerol 3-phosphate) by esterifying an acyl-group to the sn-2 position of the glycerol backbone. PA is then transferred to the inner mitochondrial membrane to continue cardiolipin synthesis. Fourth, magnesium-dependent phosphatidate cytidylyltransferase catalyzes the conversion of PA into CDP-diacylglycerol. Fifth, CDP-diacylglycerol--glycerol-3-phosphate 3-phosphatidyltransferase synthesizes phosphatidylglycerophosphate (PGP). Sixth, phosphatidylglycerophosphatase and protein-tyrosine phosphatase dephosphorylates PGP to form phosphatidylglycerol (PG). Last, cardiolipin synthase catalyzes the synthesis of cardiolipin by transferring a phosphatidyl group from a second CDP-diacylglycerol to PG. It requires a divalent metal cation cofactor.

Reactions among these elements
1. Dihydroxyacetone phosphate + NADH => Glycerol 3-phosphate + NAD; catalysed by Glycerol-3-phosphate dehydrogenase [NAD(+)], cytoplasmic (GPD1)

Proteins
Glycerol-3-phosphate dehydrogenase [NAD(+)], cytoplasmic (GPD1, P21695); 1-Acyl-sn-glycerol-3-phosphate acyltransferase epsilon (AGPAT5, Q9NUQ2); Phosphatidate cytidylyltransferase 2 (CDS2, O95674); CDP-diacylglycerol--glycerol-3-phosphate 3-phosphatidyltransferase, mitochondrial (PGS1, Q32NB8); Phosphatidylglycerophosphatase and protein-tyrosine phosphatase 1 (PTPMT1, Q8WUK0); Cardiolipin synthase (CRLS1, Q9UJA2); Glycerol-3-phosphate acyltransferase

Genes in the diagram
GPAM

Metabolites
CDP-DG(i-18:0/i-18:0); Coenzyme A; Cytidine monophosphate; Cytidine triphosphate; Dihydroxyacetone phosphate; Glycerol 3-phosphate; Hydrogen Ion; Isoheptadecanoyl-CoA; LysoPA(16:0/0:0); NAD; NADH; PA(16:0/i-17:0); PG(16:0/16:0); Phosphate; Pyrophosphate; Water

References
PMID 16678169, PMID 21173190, PMID 22409430, PMID 18238778, PMID 16460752, PMID 24549054, PMID 7772607, PMID 14702039, PMID 17974005